Pathway: Oxidative phosphorylation - Staphylococcus aureus subsp. aureus USA300_FPR3757 (CA-MRSA)
KEGG pathway saa00190
Organism: Staphylococcus aureus subsp. aureus USA300_FPR3757 (CA-MRSA) (Prokaryotes > Bacteria > Bacilli > Staphylococcus)
Genes are placed on KEGG's reference pathway by orthology. The organism may not use every step.
Class: Metabolism > Energy metabolism

Reactions:
  Succinate + Quinone => Fumarate + Hydroquinone. Quinone + Succinate <=> Hydroquinone + Fumarate (R02164, EC 1.3.5.1). Catalysed by succinate dehydrogenase flavoprotein subunit: sdhA (SAUSA300_1047); succinate dehydrogenase iron-sulfur subunit: sdhB (SAUSA300_1048); succinate dehydrogenase cytochrome b subunit: sdhC (SAUSA300_1046).

Other genes on the map:
  SAUSA300_0841: conserved hypothetical protein [K03885; EC 1.6.5.9]
  SAUSA300_0844: conserved hypothetical protein [K03885; EC 1.6.5.9]
  cyoE (SAUSA300_1016): protoheme IX farnesyltransferase [K02257; EC 2.5.1.141]
  ctaA (SAUSA300_1015): cytochrome oxidase assembly protein [K02259; EC 1.17.99.9]
  qoxD (SAUSA300_0960): quinol oxidase, subunit IV [K02829; EC 7.1.1.5]
  qoxC (SAUSA300_0961): quinol oxidase, subunit III [K02828; EC 7.1.1.5]
  qoxB (SAUSA300_0962): quinol oxidase, subunit I [K02827; EC 7.1.1.5]
  qoxA (SAUSA300_0963): quinol oxidase, subunit II [K02826; EC 7.1.1.5]
  SAUSA300_0986: cytochrome D ubiquinol oxidase, subunit I [K00425; EC 7.1.1.7]
  SAUSA300_0987: cytochrome D ubiquinol oxidase, subunit II [K00426; EC 7.1.1.7]
  atpA (SAUSA300_2060): ATP synthase F1, alpha subunit [K02111; EC 7.1.2.2, 7.2.2.1]
  atpD (SAUSA300_2058): ATP synthase F1, beta subunit [K02112; EC 7.1.2.2, 7.2.2.1]
  atpG (SAUSA300_2059): ATP synthase F1, gamma subunit [K02115]
  atpH (SAUSA300_2061): ATP synthase F1, delta subunit [K02113]
  atpC (SAUSA300_2057): ATP synthase F1, epsilon subunit [K02114]
  atpB (SAUSA300_2064): ATP synthase F0, A subunit [K02108]
  atpF (SAUSA300_2062): ATP synthase F0, B subunit [K02109]
  atpE (SAUSA300_2063): ATP synthase F0, C subunit [K02110]
  ppaC (SAUSA300_1900): manganese-dependent inorganic pyrophosphatase [K15986; EC 3.6.1.1]

Modules complete in this genome:
  Cytochrome aa3-600 menaquinol oxidase (M00416)
  F-type ATPase, prokaryotes and chloroplasts (M00157)
